16bestgem Ectocarpus sp7: aliphatic glucosinolate biosynthesis, side chain elongation cycle
Organism: Ectocarpus
5 reactions.

reaction | equation | compartment | EC | gene rule | PMID
RXN-18201 | 3-carboxy-10-(methylsulfanyl)-2-oxodecanoate + H+ => 10-(methylsulfanyl)-2-oxodecanoate + CO2 | cytosol | - | - | -
RXN-18203 | 3-carboxy-9-(methylsulfanyl)-2-oxononanoate + H+ => CO2 + 9-(methylsulfanyl)-2-oxononanoate | cytosol | - | - | -
RXN-18205 | 3-carboxy-8-(methylsulfanyl)-2-oxooctanoate + H+ => 8-(methylsulfanyl)-2-oxooctanoate + CO2 | cytosol | - | - | -
RXN-18207 | 3-carboxy-7-(methylsulfanyl)-2-oxoheptanoate + H+ => 7-(methylsulfanyl)-2-oxoheptanoate + CO2 | cytosol | - | - | -
RXN-18209 | 3-carboxy-6-(methylsulfanyl)-2-oxohexanoate + H+ => 6-(methylsulfanyl)-2-oxohexanoate + CO2 | cytosol | - | - | -